. (ModelSEED/MicrobiomeNotebooks): Valine, leucine and isoleucine degradation
Organism: Clostridiales bacterium
7 reactions and 6 genes.
The model file names no subsystems; reactions are grouped by the subsystem or pathway that their identifiers have in BiGG, VMH, KEGG or MetaCyc, so a group may be only a fragment of its pathway.

1. Propanoyl-CoA:carbon-dioxide ligase (ADP-forming), EC 6.4.1.3
   ATP + Propionyl-CoA + H2CO3 -> ADP + Phosphate + H+ + D-methylmalonyl-CoA  (cytosol)
   Genes: JCPJNN_04265 or JCPJNN_18635

2. L-Isoleucine:2-oxoglutarate aminotransferase, EC 2.6.1.42
   2-Oxoglutarate + L-Isoleucine <-> L-Glutamate + 3MOP  (cytosol)
   Genes: JCPJNN_24900

3. L-Valine:2-oxoglutarate aminotransferase, EC 2.6.1.42, 2.6.1.6
   2-Oxoglutarate + L-Valine <-> L-Glutamate + 3-Methyl-2-oxobutanoate  (cytosol)
   Genes: JCPJNN_24900

4. L-Leucine:2-oxoglutarate aminotransferase, EC 2.6.1.42, 2.6.1.6, 2.6.1.67
   2-Oxoglutarate + L-Leucine <-> L-Glutamate + 4MOP  (cytosol)
   Genes: JCPJNN_24900

5. (S)-3-Hydroxyisobutyryl-CoA hydro-lyase, EC 4.2.1.17
   H2O + Methacrylyl-CoA <-> (S)-3-Hydroxyisobutyryl-CoA  (cytosol)
   Genes: JCPJNN_22140

6. (2S,3S)-3-Hydroxy-2-methylbutanoyl-CoA hydro-liase, EC 4.2.1.17
   2-methyl-3-hydroxy-butyryl-CoA <-> H2O + Tiglyl-CoA  (cytosol)
   Genes: JCPJNN_22140

7. acetyl-CoA:propanoyl-CoA 2-C-acetyltransferase, EC 2.3.1.16, 2.3.1.9
   Acetyl-CoA + Propionyl-CoA <-> CoA + 2-Methylacetoacetyl-CoA  (cytosol)
   Genes: JCPJNN_15995 or JCPJNN_22135